One subsystem of EMBL GEMs Bifidobacterium thermophilum JCM 1207, a genome-scale metabolic model of Bifidobacterium thermophilum JCM 1207: 23 reactions and 25 genes.
The model file names no subsystems; reactions are grouped by the subsystem or pathway that their identifiers have in BiGG, VMH, KEGG or MetaCyc, so a group may be only a fragment of its pathway.

1. Adenylosuccinate synthase, EC 6.3.4.4
   L-Aspartate + GTP + IMP → N6-(1,2-Dicarboxyethyl)-AMP + GDP + 2 H+ + Phosphate  (cytosol)
   Genes: WP_044280410.1

2. Adenylsuccinate lyase, EC 4.3.2.2
   N6-(1,2-Dicarboxyethyl)-AMP ⇌ AMP + Fumarate  (cytosol)
   Genes: WP_044279405.1

3. Adenylosuccinate lyase, EC 4.3.2.2
   (S)-2-[5-Amino-1-(5-phospho-D-ribosyl)imidazole-4-carboxamido]succinate ⇌ 5-Amino-1-(5-Phospho-D-ribosyl)imidazole-4-carboxamide + Fumarate  (cytosol)
   Genes: WP_044279405.1

4. Phosphoribosylaminoimidazolecarboxamide formyltransferase, EC 2.1.2.3
   10-Formyltetrahydrofolate + 5-Amino-1-(5-Phospho-D-ribosyl)imidazole-4-carboxamide ⇌ 5-Formamido-1-(5-phospho-D-ribosyl)imidazole-4-carboxamide + 5,6,7,8-Tetrahydrofolate  (cytosol)
   Genes: WP_044279868.1

5. IMP cyclohydrolase, EC 3.5.4.10
   H2O + IMP ⇌ 5-Formamido-1-(5-phospho-D-ribosyl)imidazole-4-carboxamide  (cytosol)
   Genes: WP_044279868.1

6. Phosphoribosylaminoimidazole carboxylase (mutase rxn), EC 5.4.99.18
   5-amino-1-(5-phospho-D-ribosyl)imidazole-4-carboxylate ⇌ 5-phosphoribosyl-5-carboxyaminoimidazole  (cytosol)
   Genes: purE

7. Aspartate carbamoyltransferase, EC 2.1.3.2
   L-Aspartate + Carbamoyl phosphate → N-Carbamoyl-L-aspartate + H+ + Phosphate  (cytosol)
   Genes: WP_044279836.1 and WP_044279980.1

8. Dihydroorotase, EC 3.5.2.3
   (S)-Dihydroorotate + H2O ⇌ N-Carbamoyl-L-aspartate + H+  (cytosol)
   Genes: WP_044279982.1

9. CTP synthase (glutamine), EC 6.3.4.2
   ATP + L-Glutamine + H2O + UTP → ADP + CTP + L-Glutamate + 2 H+ + Phosphate  (cytosol)
   Genes: WP_044279910.1

10. Dihydroorotic acid (menaquinone-8)
   (S)-Dihydroorotate + Menaquinone 8 → Menaquinol 8 + Orotate  (cytosol)
   Genes: WP_044279838.1 and WP_044279839.1

11. Orotate phosphoribosyltransferase, EC 2.4.2.10
   Orotidine 5'-phosphate + Diphosphate ⇌ Orotate + 5-Phospho-alpha-D-ribose 1-diphosphate  (cytosol)
   Genes: WP_044279841.1

12. Glutamine phosphoribosyldiphosphate amidotransferase, EC 2.4.2.14
   L-Glutamine + H2O + 5-Phospho-alpha-D-ribose 1-diphosphate → L-Glutamate + Diphosphate + 5-Phospho-beta-D-ribosylamine  (cytosol)
   Genes: WP_044279463.1 or WP_044280260.1

13. Phosphoribosylglycinamide synthase, EC 6.3.4.13
   ATP + Glycine + 5-Phospho-beta-D-ribosylamine ⇌ ADP + N1-(5-Phospho-D-ribosyl)glycinamide + H+ + Phosphate  (cytosol)
   Genes: WP_044279762.1

14. GAR transformylase-T, EC 2.1.2.-
   ATP + Formate + N1-(5-Phospho-D-ribosyl)glycinamide → ADP + N2-Formyl-N1-(5-phospho-D-ribosyl)glycinamide + H+ + Phosphate  (cytosol)
   Genes: WP_044279760.1

15. Phosphoribosylformylglycinamidine synthase, EC 6.3.5.3
   ATP + N2-Formyl-N1-(5-phospho-D-ribosyl)glycinamide + L-Glutamine + H2O → ADP + 2-(Formamido)-N1-(5-phospho-D-ribosyl)acetamidine + L-Glutamate + H+ + Phosphate  (cytosol)
   Genes: WP_044279456.1

16. Phosphoribosylaminoimidazole synthase, EC 6.3.3.1
   ATP + 2-(Formamido)-N1-(5-phospho-D-ribosyl)acetamidine → ADP + 5-amino-1-(5-phospho-D-ribosyl)imidazole + 2 H+ + Phosphate  (cytosol)
   Genes: WP_044279464.1

17. Phosphoribosylaminoimidazole carboxylase, EC 6.3.4.18
   5-amino-1-(5-phospho-D-ribosyl)imidazole + ATP + Bicarbonate → 5-phosphoribosyl-5-carboxyaminoimidazole + ADP + H+ + Phosphate  (cytosol)
   Genes: WP_044279473.1

18. Dihydoorotic acid dehydrogenase  irreversible, EC 1.3.99.11
   (S)-Dihydroorotate + O2 → Hydrogen peroxide + Orotate  (cytosol)
   Genes: WP_044280088.1 or WP_044280518.1 or (WP_044279838.1 and WP_044279839.1)

19. IMP dehydrogenase, EC 1.1.1.205
   H2O + IMP + NAD+ → H+ + NADH + Xanthosine 5'-phosphate  (cytosol)
   Genes: WP_081885541.1

20. GMP synthase, EC 6.3.5.2
   ATP + Ammonium + Xanthosine 5'-phosphate → AMP + GMP + 2 H+ + Diphosphate  (cytosol)
   Genes: WP_044280045.1

21. GMP synthase, EC 6.3.5.2
   ATP + L-Glutamine + H2O + Xanthosine 5'-phosphate → AMP + L-Glutamate + GMP + 2 H+ + Diphosphate  (cytosol)
   Genes: WP_044279945.1 or WP_044280045.1

22. Orotidine-5'-phosphate decarboxylase, EC 4.1.1.23
   H+ + Orotidine 5'-phosphate → CO2 + UMP  (cytosol)
   Genes: WP_044279431.1 or WP_044279837.1

23. Phosphoribosylaminoimidazolesuccinocarboxamide synthase, EC 6.3.2.6
   5-amino-1-(5-phospho-D-ribosyl)imidazole-4-carboxylate + L-Aspartate + ATP → (S)-2-[5-Amino-1-(5-phospho-D-ribosyl)imidazole-4-carboxamido]succinate + ADP + H+ + Phosphate  (cytosol)

Subsystem: Purine and Pyrimidine Biosynthesis